A KEGG organism pathway
Organism: Streptomyces sp. RPA4-5 (Prokaryotes > Bacteria > Actinomycetota > Streptomyces)
The steps and any description are KEGG's general ones. This genome's genes are matched to them by orthology.

Reaction sequence 1:
1. L-Aspartate => 4-Phospho-L-aspartate. ATP + L-Aspartate <=> ADP + 4-Phospho-L-aspartate (R00480, EC 2.7.2.4). Catalysed by aspartate kinase: HEP86_22225.
2. 4-Phospho-L-aspartate => L-Aspartate 4-semialdehyde. L-Aspartate 4-semialdehyde + Orthophosphate + NADP+ <=> 4-Phospho-L-aspartate + NADPH + H+ (R02291, EC 1.2.1.11). Catalysed by aspartate-semialdehyde dehydrogenase: HEP86_14650, HEP86_22230.
3. L-Aspartate 4-semialdehyde <=> L-Homoserine. L-Homoserine + NAD+ <=> L-Aspartate 4-semialdehyde + NADH + H+ (R01773, EC 1.1.1.3). Catalysed by homoserine dehydrogenase: HEP86_27535. Alternatively: L-Homoserine + NADP+ <=> L-Aspartate 4-semialdehyde + NADPH + H+ (R01775, EC 1.1.1.3). Catalysed by homoserine dehydrogenase: HEP86_27535.
4. L-Homoserine => O-Phospho-L-homoserine. ATP + L-Homoserine <=> ADP + O-Phospho-L-homoserine (R01771, EC 2.7.1.39). Catalysed by homoserine kinase: HEP86_27545.
5. O-Phospho-L-homoserine => L-Threonine. O-Phospho-L-homoserine + H2O <=> L-Threonine + Orthophosphate (R01466, EC 4.2.3.1). Catalysed by threonine synthase: HEP86_24250, HEP86_27540.

Reaction sequence 2:
1. L-Aspartate => 4-Phospho-L-aspartate. Reaction R00480 (HEP86_22225), as in step 1 of reaction sequence 1.
2. 4-Phospho-L-aspartate => L-Aspartate 4-semialdehyde. Reaction R02291 (HEP86_14650, HEP86_22230), as in step 2 of reaction sequence 1.
3. L-Aspartate 4-semialdehyde => L-2,4-Diaminobutanoate. L-Glutamate + L-Aspartate 4-semialdehyde <=> 2-Oxoglutarate + L-2,4-Diaminobutanoate (R06977, EC 2.6.1.76). Catalysed by diaminobutyrate-2-oxoglutarate transaminase: ectB (HEP86_10595), HEP86_29720.
4. L-2,4-Diaminobutanoate => N(gamma)-Acetyldiaminobutyrate. L-2,4-Diaminobutanoate + Acetyl-CoA <=> N(gamma)-Acetyldiaminobutyrate + CoA (R06978, EC 2.3.1.178). Catalysed by L-2,4-diaminobutyric acid acetyltransferase: ectA (HEP86_10590).
5. N(gamma)-Acetyldiaminobutyrate => Ectoine. N(gamma)-Acetyldiaminobutyrate <=> H2O + Ectoine (R06979, EC 4.2.1.108). Catalysed by L-ectoine synthase: HEP86_10600.

Reaction sequence 3:
1. Choline => Betaine aldehyde. Choline + Oxygen <=> Betaine aldehyde + Hydrogen peroxide (R01022, EC 1.1.3.17). Catalysed by choline oxidase: HEP86_33305.
2. Betaine aldehyde => Betaine. Betaine aldehyde + NAD+ + H2O <=> Betaine + NADH + 2 H+ (R02565, EC 1.2.1.8). Catalysed by betaine-aldehyde dehydrogenase: HEP86_25090, HEP86_29105, HEP86_29130, HEP86_33315, HEP86_37950. Alternatively: Betaine aldehyde + NADP+ + H2O <=> Betaine + NADPH + 2 H+ (R02566, EC 1.2.1.8). Catalysed by betaine-aldehyde dehydrogenase: HEP86_25090, HEP86_29105, HEP86_29130, HEP86_33315, HEP86_37950. Alternatively: Betaine aldehyde + Oxygen + H2O <=> Betaine + Hydrogen peroxide (R08211, EC 1.1.3.17). Catalysed by choline oxidase: HEP86_33305.

Reaction sequence 4:
1. 3-Phospho-D-glycerate <=> 3-Phosphonooxypyruvate. 3-Phospho-D-glycerate + NAD+ <=> 3-Phosphonooxypyruvate + NADH + H+ (R01513, EC 1.1.1.95). Catalysed by D-3-phosphoglycerate dehydrogenase / 2-oxoglutarate reductase: HEP86_00360, HEP86_28445.
2. 3-Phosphonooxypyruvate <=> O-Phospho-L-serine. O-Phospho-L-serine + 2-Oxoglutarate <=> 3-Phosphonooxypyruvate + L-Glutamate (R04173, EC 2.6.1.52). Catalysed by phosphoserine aminotransferase: serC (HEP86_24570).
3. O-Phospho-L-serine => L-Serine. O-Phospho-L-serine + H2O <=> L-Serine + Orthophosphate (R00582, EC 3.1.3.3). Catalysed by phosphoserine phosphatase: serB (HEP86_10250), HEP86_20915.

Reaction sequence 5:
1. Glycine + Lipoylprotein <=> [Protein]-S8-aminomethyldihydrolipoyllysine + CO2 (R03425, EC 1.4.4.2). Catalysed by glycine cleavage system P protein (glycine dehydrogenase): gcvP (HEP86_06345).
2. [Protein]-S8-aminomethyldihydrolipoyllysine + Tetrahydrofolate <=> Dihydrolipoylprotein + 5,10-Methylenetetrahydrofolate + Ammonia (R04125, EC 2.1.2.10). Catalysed by glycine cleavage system T protein (aminomethyltransferase): gcvT (HEP86_28130).
3. Dihydrolipoylprotein => Lipoylprotein. Dihydrolipoylprotein + NAD+ <=> Lipoylprotein + NADH + H+ (R03815, EC 1.8.1.4). Catalysed by dihydrolipoyl dehydrogenase: lpdA (HEP86_12095), lpdA (HEP86_31080).
4. From the substrate of step 2: Glycine + Tetrahydrofolate => Ammonia + 5,10-Methylenetetrahydrofolate. Glycine + Tetrahydrofolate + NAD+ <=> 5,10-Methylenetetrahydrofolate + Ammonia + CO2 + NADH + H+ (R01221, EC 1.4.1.27). Catalysed by glycine cleavage system P protein (glycine dehydrogenase): gcvP; dihydrolipoyl dehydrogenase: lpdA; glycine cleavage system T protein (aminomethyltransferase): gcvT; glycine cleavage system H protein: gcvH (HEP86_28125).

Reaction sequence 6:
1. L-Serine + L-Homocysteine => L-Cystathionine. L-Serine + L-Homocysteine <=> L-Cystathionine + H2O (R01290, EC 4.2.1.22). Catalysed by cystathionine beta-synthase: HEP86_16715.
2. L-Cystathionine <=> L-Cysteine. L-Cystathionine + H2O <=> L-Cysteine + Ammonia + 2-Oxobutanoate (R01001, EC 4.4.1.1). Catalysed by cystathionine gamma-lyase: HEP86_20940.

Reaction sequence 7 (genes listed for only part of it):
1. Betaine => N,N-Dimethylglycine. Reaction R13016. No gene is listed for this step.
2. N,N-Dimethylglycine => Sarcosine. N,N-Dimethylglycine + Tetrahydrofolate + Oxygen <=> Sarcosine + 5,10-Methylenetetrahydrofolate + Hydrogen peroxide (R01564, EC 1.5.3.10). Catalysed by dimethylglycine oxidase: HEP86_05075.
3. Sarcosine => Glycine. Sarcosine + H2O + Oxygen <=> Glycine + Formaldehyde + Hydrogen peroxide (R00610, EC 1.5.3.1). Catalysed by sarcosine oxidase: solA (HEP86_05070).
4. Glycine <=> L-Serine. 5,10-Methylenetetrahydrofolate + Glycine + H2O <=> Tetrahydrofolate + L-Serine (R00945, EC 2.1.2.1). Catalysed by glycine hydroxymethyltransferase: HEP86_25235, HEP86_27585, HEP86_28120.
5. L-Serine => Pyruvate. L-Serine <=> Pyruvate + Ammonia (R00220, EC 4.3.1.17, 4.3.1.19). Catalysed by L-serine dehydratase: HEP86_28115; threonine dehydratase: HEP86_25840.

Further reactions:
* L-2,4-Diaminobutanoate => 1,3-Diaminopropane. L-2,4-Diaminobutanoate <=> 1,3-Diaminopropane + CO2 (R07650, EC 4.1.1.86). Catalysed by L-2,4-diaminobutyrate decarboxylase: HEP86_10130, HEP86_11215.
* Ectoine => 5-Hydroxyectoine. Ectoine + 2-Oxoglutarate + Oxygen <=> 5-Hydroxyectoine + Succinate + CO2 (R08050, EC 1.14.11.55). Catalysed by ectoine hydroxylase: thpD (HEP86_10605).
* L-Threonine <=> Glycine. L-Threonine <=> Glycine + Acetaldehyde (R00751, EC 4.1.2.48). Catalysed by threonine aldolase: HEP86_07560, HEP86_07865.
* Glycine => Glyoxylate. Glycine + H2O + Oxygen <=> Glyoxylate + Ammonia + Hydrogen peroxide (R00366, EC 1.4.3.3). Catalysed by D-amino-acid oxidase: HEP86_33625.
* Glycine <=> L-2-Amino-3-oxobutanoic acid. Acetyl-CoA + Glycine <=> CoA + L-2-Amino-3-oxobutanoic acid (R00371, EC 2.3.1.29). Catalysed by glycine C-acetyltransferase: HEP86_05315.
* Aminoacetone => Methylglyoxal. Aminoacetone + H2O + Oxygen <=> Methylglyoxal + Ammonia + Hydrogen peroxide (R02529, EC 1.4.3.21, 1.4.3.4). Catalysed by monoamine oxidase: HEP86_35800, HEP86_37955, HEP86_39260; primary-amine oxidase: HEP86_31110.
* Glycine <=> L-Allothreonine. L-Allothreonine <=> Glycine + Acetaldehyde (R06171, EC 4.1.2.48). Catalysed by threonine aldolase: HEP86_07560, HEP86_07865.
* L-Threonine => 2-Oxobutanoate. L-Threonine <=> 2-Oxobutanoate + Ammonia (R00996, EC 4.3.1.19). Catalysed by threonine dehydratase: HEP86_25840.
* L-Threonine => L-2-Amino-3-oxobutanoic acid. L-Threonine + NAD+ <=> L-2-Amino-3-oxobutanoic acid + NADH + H+ (R01465, EC 1.1.1.103). Catalysed by threonine 3-dehydrogenase: tdh (HEP86_05320).
* L-Serine <=> D-Serine (R00589, EC 5.1.1.10). Catalysed by amino-acid racemase: HEP86_01195.
* L-Serine => L-Cysteine. L-Serine + Hydrogen sulfide <=> L-Cysteine + H2O (R00891, EC 4.2.1.22). Catalysed by cystathionine beta-synthase: HEP86_16715.
* L-Serine => Phosphatidylserine. CDP-diacylglycerol + L-Serine <=> CMP + Phosphatidylserine (R01800, EC 2.7.8.8). Catalysed by CDP-diacylglycerol---serine O-phosphatidyltransferase: pssA (HEP86_32910).
* L-Serine => L-Tryptophan. L-Serine + Indoleglycerol phosphate <=> L-Tryptophan + D-Glyceraldehyde 3-phosphate + H2O (R02722, EC 4.2.1.20). Catalysed by tryptophan synthase alpha chain: HEP86_11340; tryptophan synthase beta chain: trpB (HEP86_11345).
* D-Glycerate => 2-Phospho-D-glycerate. D-Glycerate + ATP <=> 2-Phospho-D-glycerate + ADP (R08572, EC 2.7.1.165). Catalysed by glycerate 2-kinase: HEP86_32905.
* 2-Phospho-D-glycerate <=> 3-Phospho-D-glycerate (R01518, EC 5.4.2.11). Catalysed by 2,3-bisphosphoglycerate-dependent phosphoglycerate mutase: HEP86_23975.

Compounds on the reference map, across all species:
CO2; Ammonia; Pyruvate; Glycine; Glyoxylate; L-Aspartate; L-Serine; L-Tryptophan; L-Cysteine; Tetrahydrofolate; 2-Oxobutanoate; Choline; 5,10-Methylenetetrahydrofolate; Hydroxypyruvate; L-Threonine; 3-Phospho-D-glycerate; Sarcosine; D-Glycerate; L-Homoserine; Creatine; 5-Aminolevulinate; L-Aspartate 4-semialdehyde; Methylglyoxal; Betaine aldehyde; Guanidinoacetate; 2-Phospho-D-glycerate; Betaine; D-Serine; 1,3-Diaminopropane; O-Phospho-L-serine; N,N-Dimethylglycine; O-Phospho-L-homoserine; [Protein]-S8-aminomethyldihydrolipoyllysine; Aminoacetone; Lipoylprotein; L-Cystathionine; Phosphatidylserine; Dihydrolipoylprotein; 4-Phospho-L-aspartate; (R)-1-Aminopropan-2-ol; 3-Phosphonooxypyruvate; L-2,4-Diaminobutanoate; L-2-Amino-3-oxobutanoic acid; L-Allothreonine; Ectoine; N(gamma)-Acetyldiaminobutyrate; 5-Hydroxyectoine; N(alpha)-Acetyl-L-2,4-diaminobutyrate

The pathway described above: Glycine, serine and threonine metabolism - Streptomyces sp. RPA4-5
KEGG pathway srpa00260
Class: Metabolism > Amino acid metabolism

Serine is derived from 3-phospho-D-glycerate, an intermediate of glycolysis, and glycine is derived from serine. Threonine is an essential amino acid, which animals cannot synthesize. In bacteria and plants, threonine is derived from aspartate.

Modules complete in this genome:
* Serine biosynthesis, glycerate-3P => serine (M00020)
* Ectoine biosynthesis, aspartate => ectoine (M00033)
* Cysteine biosynthesis, homocysteine + serine => cysteine (M00338)
* Threonine biosynthesis, aspartate => homoserine => threonine (M00018)
* Betaine biosynthesis, choline => betaine (M00555)
* Glycine cleavage system (M00621)

Related pathways:
* Glycolysis / Gluconeogenesis; Citrate cycle (TCA cycle); Purine metabolism; Alanine, aspartate and glutamate metabolism; Cysteine and methionine metabolism; Valine, leucine and isoleucine biosynthesis; Lysine biosynthesis; Arginine and proline metabolism; Cyanoamino acid metabolism; D-Amino acid metabolism; Glycerophospholipid metabolism; Sphingolipid metabolism; Pyruvate metabolism; Glyoxylate and dicarboxylate metabolism; Propanoate metabolism; Methane metabolism; Porphyrin metabolism; Sulfur metabolism
